# Cardiolipin Biosynthesis CL(8:0/10:0/13:0/17:0) (SMP0304218)

Organism: Mus musculus
Category: Metabolite Pathway / Metabolic

## Summary
Cardiolipin (CL) is an important component of the inner mitochondrial membrane where it constitutes about 20% of the total lipid composition. It is essential for the optimal function of numerous enzymes that are involved in mitochondrial energy metabolism (Wikipedia). Cardiolipin biosynthesis occurs mainly in the mitochondria, but there also exists an alternative synthesis route for CDP-diacylglycerol that takes place in the endoplasmic reticulum. This second route may supplement this pathway. All membrane-localized enzymes are coloured dark green in the image. First, dihydroxyacetone phosphate (or glycerone phosphate) from glycolysis is used by the cytosolic enzyme glycerol-3-phosphate dehydrogenase [NAD(+)] to synthesize sn-glycerol 3-phosphate. Second, the mitochondrial outer membrane enzyme glycerol-3-phosphate acyltransferase esterifies an acyl-group to the sn-1 position of sn-glycerol 3-phosphate to form 1-acyl-sn-glycerol 3-phosphate (lysophosphatidic acid or LPA). Third, the enzyme 1-acyl-sn-glycerol-3-phosphate acyltransferase converts LPA into phosphatidic acid (PA or 1,2-diacyl-sn-glycerol 3-phosphate) by esterifying an acyl-group to the sn-2 position of the glycerol backbone. PA is then transferred to the inner mitochondrial membrane to continue cardiolipin synthesis. Fourth, magnesium-dependent phosphatidate cytidylyltransferase catalyzes the conversion of PA into CDP-diacylglycerol. Fifth, CDP-diacylglycerol--glycerol-3-phosphate 3-phosphatidyltransferase synthesizes phosphatidylglycerophosphate (PGP). Sixth, phosphatidylglycerophosphatase and protein-tyrosine phosphatase dephosphorylates PGP to form phosphatidylglycerol (PG). Last, cardiolipin synthase catalyzes the synthesis of cardiolipin by transferring a phosphatidyl group from a second CDP-diacylglycerol to PG. It requires a divalent metal cation cofactor.

## References
PMID 3027100, PMID 3755721, PMID 3015943, PMID 1721057, PMID 16682971, PMID 16141072